YH_bin_26_pep (JianfengLiu1/Biohydrogen_GEMs_iMeta): Fatty Acid Degradation
Organism: an organism or community that the file does not name
5 reactions and 5 genes.
The model file names no subsystems; reactions are grouped by the subsystem or pathway that their identifiers have in BiGG, VMH, KEGG or MetaCyc, so a group may be only a fragment of its pathway.

1. Acyl-CoA dehydrogenase (butanoyl-CoA), EC 1.3.1.44, 1.3.1.9, 1.3.99.2
   Crotonoyl-CoA + H+ + NADH -> Butanoyl-CoA + NAD+  (cytosol)
   Genes: YH_bin_26_GM001003 or YH_bin_26_GM001661
   KEGG R01171; MetaNetX MNXR95305

2. Acyl-CoA dehydrogenase (hexanoyl-CoA), EC 1.3.1.44
   H+ + Trans-Hex-2-enoyl-CoA + NADH <-> Hexanoyl-CoA (n-C6:0CoA) + NAD+  (cytosol)
   Genes: YH_bin_26_GM001661
   MetaNetX MNXR95308

3. Acyl-CoA dehydrogenase (octanoyl-CoA), EC 1.3.99.3
   NAD+ + Octanoyl-CoA (n-C8:0CoA) <-> H+ + NADH + Trans-Oct-2-enoyl-CoA  (cytosol)
   Genes: YH_bin_26_GM001661
   MetaNetX MNXR95310

4. Fatty acid  CoA ligase  tetradecanoate
   ATP + CoA + Tetradecanoate (n-C14:0) -> AMP + Diphosphate + Tetradecanoyl-CoA (n-C14:0CoA)  (cytosol)
   Genes: YH_bin_26_GM000290 or YH_bin_26_GM001750 or YH_bin_26_GM001925
   MetaNetX MNXR99145

5. Acyl-CoA dehydrogenase (tetradecanoyl-CoA), EC 1.3.99.3
   NAD+ + Tetradecanoyl-CoA (n-C14:0CoA) <-> H+ + NADH + Trans-Tetradec-2-enoyl-CoA  (cytosol)
   Genes: YH_bin_26_GM001661
   MetaNetX MNXR95315